Pathway: Biosynthesis of secondary metabolites - Streptomyces hygroscopicus subsp. jinggangensis TL01 (part 3 of 4)
KEGG pathway sho01110
Organism: Streptomyces hygroscopicus subsp. jinggangensis TL01 (Prokaryotes > Bacteria > Actinomycetota > Streptomyces)
The steps and any description are KEGG's general ones. This genome's genes are matched to them by orthology.

## Further reactions
cis-beta-D-Glucosyl-2-hydroxycinnamate <=> cis-2-Hydroxycinnamate. cis-beta-D-Glucosyl-2-hydroxycinnamate + H2O <=> cis-2-Hydroxycinnamate + D-Glucose (R04998, EC 3.2.1.21). Catalysed by beta-glucosidase: SHJGH_1661, SHJGH_6398; beta-glucosidase: SHJGH_3785, SHJGH_4062, SHJGH_4067, SHJGH_7295, SHJGH_7757.
Acetaldehyde <=> Acetate. Acetaldehyde + NADP+ + H2O <=> Acetate + NADPH + H+ (R00711, EC 1.2.1.-). Catalysed by aldehyde dehydrogenase: SHJGH_2219, SHJGH_2390.
Malonyl-CoA <=> Dodecanoyl-[acyl-carrier protein]. Malonyl-CoA + Acetyl-CoA <=> Dodecanoyl-[acyl-carrier protein] (R11671). Catalysed by 3-oxoacyl-[acyl-carrier protein] reductase: SHJGH_0384, SHJGH_0788, SHJGH_0789, SHJGH_1530, SHJGH_1712, SHJGH_2474, SHJGH_2523, SHJGH_3031, SHJGH_3052, SHJGH_3758, SHJGH_5700; [acyl-carrier-protein] S-malonyltransferase: SHJGH_1680, SHJGH_3641.
L-Aspartate <=> Oxaloacetate. L-Aspartate + 2-Oxoglutarate <=> Oxaloacetate + L-Glutamate (R00355, EC 2.6.1.1). Catalysed by aspartate aminotransferase: SHJGH_0418, SHJGH_5535.
Phosphoenolpyruvate + Glycerone <=> Pyruvate + Glycerone phosphate (R01012, EC 2.7.1.121). Catalysed by phosphoenolpyruvate---glycerone phosphotransferase subunit DhaK: SHJGH_2034.
Glycerone phosphate <=> sn-Glycerol 1-phosphate. sn-Glycerol 1-phosphate + NAD+ <=> Glycerone phosphate + NADH + H+ (R05679, EC 1.1.1.261). Catalysed by glycerol-1-phosphate dehydrogenase [NAD(P)+]: SHJGH_3856, SHJGH_7406.
Glycerone phosphate <=> sn-Glycerol 1-phosphate. sn-Glycerol 1-phosphate + NADP+ <=> Glycerone phosphate + NADPH + H+ (R05680, EC 1.1.1.261). Catalysed by glycerol-1-phosphate dehydrogenase [NAD(P)+]: SHJGH_3856, SHJGH_7406.
Pyruvate <=> Phosphoenolpyruvate. ATP + Pyruvate <=> ADP + Phosphoenolpyruvate (R00200, EC 2.7.1.40). Catalysed by pyruvate kinase: SHJGH_3253, SHJGH_6259.
Pyruvate <=> Acetyl-CoA. Pyruvate + CoA + NAD+ <=> Acetyl-CoA + CO2 + NADH + H+ (R00209, EC 1.2.1.104). Catalysed by pyruvate dehydrogenase E1 component subunit alpha: SHJGH_8522; pyruvate dehydrogenase E1 component subunit beta: SHJGH_8521; pyruvate dehydrogenase E1 component: SHJGH_3427, SHJGH_3629; dihydrolipoyl dehydrogenase: SHJGH_0613, SHJGH_2227, SHJGH_3424, SHJGH_6917; pyruvate dehydrogenase E2 component (dihydrolipoyllysine-residue acetyltransferase): SHJGH_2222, SHJGH_3425, SHJGH_8520.
Pyruvate <=> Acetyl-CoA. 2 Reduced ferredoxin + Acetyl-CoA + CO2 + 2 H+ <=> 2 Oxidized ferredoxin + Pyruvate + CoA (R01196, EC 1.2.7.11). Catalysed by 2-oxoglutarate/2-oxoacid ferredoxin oxidoreductase subunit alpha: SHJGH_5498; 2-oxoglutarate/2-oxoacid ferredoxin oxidoreductase subunit beta: SHJGH_5497.
Oxaloacetate <=> Phosphoenolpyruvate. GTP + Oxaloacetate <=> GDP + Phosphoenolpyruvate + CO2 (R00431, EC 4.1.1.32). Catalysed by phosphoenolpyruvate carboxykinase (GTP): SHJGH_5842.
Oxaloacetate <=> Phosphoenolpyruvate. ITP + Oxaloacetate <=> IDP + Phosphoenolpyruvate + CO2 (R00726, EC 4.1.1.32). Catalysed by phosphoenolpyruvate carboxykinase (GTP): SHJGH_5842.
4-Coumarate <=> 4-Hydroxystyrene. 4-Coumarate <=> 4-Hydroxystyrene + CO2 (R02952, EC 4.1.1.102). Catalysed by flavin prenyltransferase: SHJGH_1252, SHJGH_5432.
Sinapyl alcohol <=> Syringyl lignin (R03919, EC 1.11.1.21). Catalysed by catalase-peroxidase: SHJGH_2199, SHJGH_8021.
Dopamine <=> 3,4-Dihydroxyphenylacetaldehyde. Dopamine + H2O + Oxygen <=> 3,4-Dihydroxyphenylacetaldehyde + Ammonia + Hydrogen peroxide (R04300, EC 1.4.3.21, 1.4.3.4). Catalysed by monoamine oxidase: SHJGH_4570; primary-amine oxidase: SHJGH_6924, SHJGH_8432.
(S)-4-Hydroxymandelate <=> 4-Hydroxyphenylglyoxylate. (S)-4-Hydroxymandelate + Oxygen <=> 4-Hydroxyphenylglyoxylate + Hydrogen peroxide (R06633, EC 1.1.3.46). Catalysed by 4-hydroxymandelate oxidase: SHJGH_8202.
4-Hydroxyphenylglyoxylate <=> L-4-Hydroxyphenylglycine. 4-Hydroxyphenylglyoxylate + L-Tyrosine <=> L-4-Hydroxyphenylglycine + 3-(4-Hydroxyphenyl)pyruvate (R06626, EC 2.6.1.103). Catalysed by (S)-3,5-dihydroxyphenylglycine transaminase: SHJGH_1040.
L-Tyrosine <=> 3,4-Dihydroxy-L-phenylalanine. L-Tyrosine + Oxygen <=> 3,4-Dihydroxy-L-phenylalanine + H2O (R00731, EC 1.14.18.1). Catalysed by tyrosinase: SHJGH_3963.
L-Tyrosine <=> 3-(4-Hydroxyphenyl)pyruvate. L-Tyrosine + 2-Oxoglutarate <=> 3-(4-Hydroxyphenyl)pyruvate + L-Glutamate (R00734, EC 2.6.1.1, 2.6.1.9). Catalysed by aspartate aminotransferase: SHJGH_0418, SHJGH_5535; histidinol-phosphate aminotransferase: SHJGH_3083, SHJGH_3296, SHJGH_4896.
L-Tyrosine <=> Tyramine. L-Tyrosine <=> Tyramine + CO2 (R00736, EC 4.1.1.25). Catalysed by tyrosine decarboxylase / aspartate 1-decarboxylase: SHJGH_8247.
Tyramine <=> Dopamine. Tyramine + Oxygen + NADH + H+ <=> Dopamine + NAD+ + H2O (R02383, EC 1.14.18.1). Catalysed by tyrosinase: SHJGH_3963.
L-Tyrosine <=> 3,4-Dihydroxy-L-phenylalanine. L-Tyrosine + Hydrogen peroxide <=> 3,4-Dihydroxy-L-phenylalanine + H2O (R12611, EC 1.11.2.6). Catalysed by L-tyrosine peroxygenase: SHJGH_8392.
Coniferyl alcohol <=> Guaiacyl lignin (R02596, EC 1.11.1.21). Catalysed by catalase-peroxidase: SHJGH_2199, SHJGH_8021.
4-Coumaryl alcohol <=> p-Hydroxyphenyl lignin (R04007, EC 1.11.1.21). Catalysed by catalase-peroxidase: SHJGH_2199, SHJGH_8021.
all-trans-Neurosporene <=> beta-Zeacarotene (R04801, EC 5.5.1.19). Catalysed by lycopene beta-cyclase: SHJGH_1440.
Isopentenyl diphosphate + Geranyl diphosphate <=> 2-cis,6-trans-Farnesyl diphosphate. Geranyl diphosphate + Isopentenyl diphosphate <=> 2-cis,6-trans-Farnesyl diphosphate + Diphosphate (R08528, EC 2.5.1.68). Catalysed by short-chain Z-isoprenyl diphosphate synthase: SHJGH_5886.
Dimethylallyl diphosphate <=> tRNA containing 6-isopentenyladenosine. Dimethylallyl diphosphate + tRNA adenine <=> Diphosphate + tRNA containing 6-isopentenyladenosine (R01122, EC 2.5.1.75). Catalysed by tRNA dimethylallyltransferase: SHJGH_6648.
Dimethylallyl diphosphate <=> 1-Hydroxy-2-methyl-2-butenyl 4-diphosphate. Dimethylallyl diphosphate + 2 Oxidized ferredoxin + H2O <=> 1-Hydroxy-2-methyl-2-butenyl 4-diphosphate + 2 Reduced ferredoxin + 2 H+ (R08210, EC 1.17.7.4). Catalysed by 4-hydroxy-3-methylbut-2-en-1-yl diphosphate reductase: SHJGH_5912.
Chorismate <=> 3-[(1-Carboxyvinyl)oxy]benzoate. Chorismate <=> 3-[(1-Carboxyvinyl)oxy]benzoate + H2O (R10666, EC 4.2.1.151). Catalysed by chorismate dehydratase: SHJGH_5451.
3-[(1-Carboxyvinyl)oxy]benzoate <=> 6-Amino-6-deoxyfutalosine. S-Adenosyl-L-methionine + 3-[(1-Carboxyvinyl)oxy]benzoate + H2O <=> 6-Amino-6-deoxyfutalosine + L-Methionine + HCO3- (R10667, EC 2.5.1.120). Catalysed by aminodeoxyfutalosine synthase: SHJGH_5434.
Dehypoxanthine futalosine <=> Cyclic dehypoxanthine futalosine. Dehypoxanthine futalosine + S-Adenosyl-L-methionine <=> Cyclic dehypoxanthine futalosine + 5'-Deoxyadenosine + L-Methionine (R08588, EC 1.21.98.1). Catalysed by cyclic dehypoxanthinyl futalosine synthase: SHJGH_5453.
Cyclic dehypoxanthine futalosine <=> 1,4-Dihydroxy-6-naphthoate. Cyclic dehypoxanthine futalosine <=> 1,4-Dihydroxy-6-naphthoate + Glycerone (R08589, EC 4.1.99.29). Catalysed by 5,8-dihydroxy-2-naphthoate synthase: SHJGH_4563.
Menaquinone <=> Menaquinol. Menaquinone + H+ + NADH <=> Menaquinol + NAD+ (R02964, EC 1.6.5.2). Catalysed by NAD(P)H dehydrogenase (quinone): SHJGH_0131; NAD(P)H dehydrogenase (quinone): SHJGH_0686, SHJGH_1605, SHJGH_6452, SHJGH_7548; NAD(P)H dehydrogenase (quinone): SHJGH_1502, SHJGH_5495.
6-Amino-6-deoxyfutalosine <=> Futalosine. 6-Amino-6-deoxyfutalosine + H2O <=> Futalosine + Ammonia (R10695, EC 3.5.4.40). Catalysed by aminodeoxyfutalosine deaminase: SHJGH_6520.
Futalosine <=> Dehypoxanthine futalosine. Futalosine + H2O <=> Dehypoxanthine futalosine + Hypoxanthine (R08587, EC 3.2.2.26). Catalysed by futalosine hydrolase: SHJGH_4562.
Phenazine-1-carboxylate <=> 1-Hydroxyphenazine. Phenazine-1-carboxylate + NADH + Oxygen + H+ <=> 1-Hydroxyphenazine + NAD+ + CO2 + H2O (R11578, EC 1.14.13.218). Catalysed by 5-methylphenazine-1-carboxylate 1-monooxygenase: SHJGH_0633.
2,3-Dihydroxybenzoate <=> Enterochelin. 6 ATP + 3 2,3-Dihydroxybenzoate + 3 L-Serine <=> Enterochelin + 6 AMP + 6 Diphosphate (R07644, EC 6.3.2.14). Catalysed by enterobactin synthetase component D / holo-[acyl-carrier protein] synthase: SHJGH_7346.
Phylloquinol <=> Phylloquinone. Phylloquinone + NADH + H+ <=> Phylloquinol + NAD+ (R03816, EC 1.6.5.2). Catalysed by NAD(P)H dehydrogenase (quinone): SHJGH_0131; NAD(P)H dehydrogenase (quinone): SHJGH_0686, SHJGH_1605, SHJGH_6452, SHJGH_7548; NAD(P)H dehydrogenase (quinone): SHJGH_1502, SHJGH_5495.
(S)-2-Acetolactate <=> (R)-Acetoin. (S)-2-Acetolactate <=> (R)-Acetoin + CO2 (R02948, EC 4.1.1.5). Catalysed by acetolactate decarboxylase: SHJGH_1505.
L-Valine <=> 3-Methyl-2-oxobutanoic acid. L-Valine + Pyruvate <=> 3-Methyl-2-oxobutanoic acid + L-Alanine (R01215, EC 2.6.1.66). Catalysed by alanine-synthesizing transaminase: SHJGH_5849, SHJGH_7042.
L-Valine <=> 3-Methyl-2-oxobutanoic acid. L-Valine + H2O + NAD+ <=> 3-Methyl-2-oxobutanoic acid + Ammonia + NADH + H+ (R01434, EC 1.4.1.23). Catalysed by valine dehydrogenase (NAD+): SHJGH_4771.
2-Oxoglutarate <=> Succinyl-CoA. 2 Reduced ferredoxin + Succinyl-CoA + CO2 + 2 H+ <=> 2 Oxidized ferredoxin + 2-Oxoglutarate + CoA (R01197, EC 1.2.7.11, 1.2.7.3). Catalysed by 2-oxoglutarate/2-oxoacid ferredoxin oxidoreductase subunit alpha: SHJGH_5498; 2-oxoglutarate/2-oxoacid ferredoxin oxidoreductase subunit beta: SHJGH_5497.
2-Oxoglutarate <=> Succinyl-CoA. 2-Oxoglutarate + CoA + NAD+ <=> Succinyl-CoA + CO2 + NADH + H+ (R08549, EC 1.2.1.105). Catalysed by dihydrolipoyl dehydrogenase: SHJGH_0613, SHJGH_2227, SHJGH_3424, SHJGH_6917; multifunctional 2-oxoglutarate metabolism enzyme: SHJGH_6150.
L-Glutamate <=> 2-Oxoglutarate. 2 L-Glutamate + NADP+ <=> L-Glutamine + 2-Oxoglutarate + NADPH + H+ (R00114, EC 1.4.1.13). Catalysed by glutamate synthase (NADPH) large chain: SHJGH_3267; glutamate synthase (NADPH) small chain: SHJGH_3205, SHJGH_3266.
L-Glutamate <=> L-Glutamyl 5-phosphate. ATP + L-Glutamate <=> ADP + L-Glutamyl 5-phosphate (R00239, EC 2.7.2.11). Catalysed by glutamate 5-kinase: SHJGH_3847.
L-Glutamate <=> N-Acetyl-L-glutamate. Acetyl-CoA + L-Glutamate <=> CoA + N-Acetyl-L-glutamate (R00259, EC 2.3.1.1). Catalysed by amino-acid N-acetyltransferase: SHJGH_5325; glutamate N-acetyltransferase / amino-acid N-acetyltransferase: SHJGH_2776; N-acetylglutamate synthase: SHJGH_5995.
N-Acetyl-L-glutamate <=> N-Acetyl-L-glutamate 5-phosphate. ATP + N-Acetyl-L-glutamate <=> ADP + N-Acetyl-L-glutamate 5-phosphate (R02649, EC 2.7.2.8). Catalysed by acetylglutamate kinase: SHJGH_2775.
L-Glutamate + L-Aspartate 4-semialdehyde <=> 2-Oxoglutarate + L-2,4-Diaminobutanoate (R06977, EC 2.6.1.76). Catalysed by diaminobutyrate-2-oxoglutarate transaminase: SHJGH_1232, SHJGH_3091, SHJGH_6657.
Links L-2,4-Diaminobutanoate and 1,3-Diaminopropane. L-2,4-Diaminobutanoate <=> 1,3-Diaminopropane + CO2 (R07650, EC 4.1.1.86). Catalysed by L-2,4-diaminobutyrate decarboxylase: SHJGH_3256, SHJGH_4048.
Uroporphyrinogen I <=> Coproporphyrinogen I. Uroporphyrinogen I <=> Coproporphyrinogen I + 4 CO2 (R04972, EC 4.1.1.37). Catalysed by uroporphyrinogen decarboxylase: SHJGH_6856.
Coproporphyrinogen III <=> Coproporphyrin III. Coproporphyrinogen III + 3 Oxygen <=> Coproporphyrin III + 3 Hydrogen peroxide (R04178, EC 1.3.3.15). Catalysed by protoporphyrinogen/coproporphyrinogen III oxidase: SHJGH_6861.
Protoporphyrin <=> Magnesium protoporphyrin. ATP + Protoporphyrin + Magnesium cation + H2O <=> ADP + Orthophosphate + Magnesium protoporphyrin + 2 H+ (R03877, EC 6.6.1.1). Catalysed by magnesium chelatase subunit D: SHJGH_3073.
Heme <=> Heme O. Heme + H2O + trans,trans-Farnesyl diphosphate <=> Heme O + Diphosphate (R07411, EC 2.5.1.141). Catalysed by heme o synthase: SHJGH_3147.
Heme O <=> Heme A. Heme O + H2O + 2 Acceptor <=> Heme A + 2 Reduced acceptor (R07412, EC 1.17.99.9). Catalysed by heme a synthase: SHJGH_3143.
3-Phospho-D-glycerate <=> 3-Phospho-D-glyceroyl phosphate. ATP + 3-Phospho-D-glycerate <=> ADP + 3-Phospho-D-glyceroyl phosphate (R01512, EC 2.7.2.3). Catalysed by phosphoglycerate kinase: SHJGH_3167.
3-Phospho-D-glycerate <=> 3-Phosphonooxypyruvate. 3-Phospho-D-glycerate + NAD+ <=> 3-Phosphonooxypyruvate + NADH + H+ (R01513, EC 1.1.1.95). Catalysed by D-3-phosphoglycerate dehydrogenase / 2-oxoglutarate reductase: SHJGH_6372.
L-Serine <=> Pyruvate. L-Serine <=> Pyruvate + Ammonia (R00220, EC 4.3.1.17, 4.3.1.19). Catalysed by L-serine dehydratase: SHJGH_6318; threonine dehydratase: SHJGH_1911, SHJGH_5829.
L-Serine <=> O-Phospho-L-serine. O-Phospho-L-serine + H2O <=> L-Serine + Orthophosphate (R00582, EC 3.1.3.3). Catalysed by phosphoserine phosphatase: SHJGH_3023.
O-Phospho-L-serine <=> 3-Phosphonooxypyruvate. O-Phospho-L-serine + 2-Oxoglutarate <=> 3-Phosphonooxypyruvate + L-Glutamate (R04173, EC 2.6.1.52). Catalysed by phosphoserine aminotransferase: SHJGH_4536.
L-Serine <=> L-Cysteine. L-Serine + Hydrogen sulfide <=> L-Cysteine + H2O (R00891, EC 4.2.1.22). Catalysed by cystathionine beta-synthase: SHJGH_4312.
L-Serine <=> L-Cystathionine. L-Serine + L-Homocysteine <=> L-Cystathionine + H2O (R01290, EC 4.2.1.22). Catalysed by cystathionine beta-synthase: SHJGH_4312.
L-Cystathionine <=> L-Cysteine. L-Cystathionine + H2O <=> L-Cysteine + Ammonia + 2-Oxobutanoate (R01001, EC 4.4.1.1). Catalysed by cystathionine gamma-lyase: SHJGH_4913.
L-Cystathionine <=> L-Homocysteine. L-Cystathionine + H2O <=> L-Homocysteine + Ammonia + Pyruvate (R01286, EC 4.4.1.13). Catalysed by cysteine-S-conjugate beta-lyase: SHJGH_8144.
L-Homocysteine <=> L-Methionine. 5-Methyltetrahydrofolate + L-Homocysteine <=> Tetrahydrofolate + L-Methionine (R00946, EC 2.1.1.13). Catalysed by 5-methyltetrahydrofolate--homocysteine methyltransferase: SHJGH_2860.
2-(2'-Methylthio)ethylmalic acid <=> 3-(2'-Methylthio)ethylmalic acid (R08620, EC 4.2.1.170). Catalysed by 3-isopropylmalate/(R)-2-methylmalate dehydratase large subunit: SHJGH_6424.
2-Oxo-5-methylthiopentanoic acid <=> Homomethionine. 2-Oxo-5-methylthiopentanoic acid + L-Amino acid <=> Homomethionine + 2-Oxo acid (R08622, EC 2.6.1.-). Catalysed by branched-chain amino acid aminotransferase: SHJGH_2731, SHJGH_6385.
L-Homocysteine <=> L-Methionine. S-Methyl-L-methionine + L-Homocysteine <=> 2 L-Methionine (R11063, EC 2.1.1.10). Catalysed by homocysteine S-methyltransferase: SHJGH_6968.
D-Glycerate <=> 2-Phospho-D-glycerate. D-Glycerate + ATP <=> 2-Phospho-D-glycerate + ADP (R08572, EC 2.7.1.165). Catalysed by glycerate 2-kinase: SHJGH_7187.
2-Phospho-D-glycerate <=> Phosphoenolpyruvate. 2-Phospho-D-glycerate <=> Phosphoenolpyruvate + H2O (R00658, EC 4.2.1.11). Catalysed by enolase 1/2/3: SHJGH_4327.
2-Phospho-D-glycerate <=> 3-Phospho-D-glycerate (R01518, EC 5.4.2.11). Catalysed by 2,3-bisphosphoglycerate-dependent phosphoglycerate mutase: SHJGH_4634.
Ammonia <=> Carbamoyl phosphate. ATP + Ammonia + HCO3- <=> ADP + Carbamoyl phosphate + H2O (R00150, EC 2.7.2.2). Catalysed by carbamate kinase: SHJGH_1327.
Ammonia <=> L-Glutamine. L-Glutamine + H2O <=> L-Glutamate + Ammonia (R00256, EC 3.5.1.2, 6.3.5.5). Catalysed by glutaminase: SHJGH_2068; carbamoyl-phosphate synthase large subunit: SHJGH_2672; carbamoyl-phosphate synthase small subunit: SHJGH_2673; phosphoribosylformylglycinamidine synthase subunit PurQ / glutaminase: SHJGH_4780.
1-epi-Valienol 1-phosphate <=> NDP-1-epi-valienol. 1-epi-Valienol 1-phosphate + Nucleoside triphosphate <=> NDP-1-epi-valienol + Diphosphate (R11237, EC 2.7.7.91). Catalysed by valienol-1-phosphate guanylyltransferase: SHJGH_0111.
NDP-1-epi-valienol <=> Salbostatin 6'-phosphate. NDP-1-epi-valienol + 2-Amino-1,5-anhydro-2-deoxyglucitol <=> Salbostatin 6'-phosphate + NDP (R11250, EC 2.5.1.135). Catalysed by validamine 7-phosphate valienyltransferase: SHJGH_0108.
Acarbose <=> Acarbose 7IV-phosphate. ATP + Acarbose <=> ADP + Acarbose 7IV-phosphate (R11184, EC 2.7.1.187). Catalysed by acarbose 7IV-phosphotransferase: SHJGH_7391.
L-Proline <=> (S)-1-Pyrroline-5-carboxylate. L-Proline + NAD+ <=> (S)-1-Pyrroline-5-carboxylate + NADH + H+ (R01248, EC 1.5.1.2). Catalysed by pyrroline-5-carboxylate reductase: SHJGH_5353.
L-Proline <=> (S)-1-Pyrroline-5-carboxylate. L-Proline + NADP+ <=> (S)-1-Pyrroline-5-carboxylate + NADPH + H+ (R01251, EC 1.5.1.2). Catalysed by pyrroline-5-carboxylate reductase: SHJGH_5353.
L-Proline <=> (S)-1-Pyrroline-5-carboxylate. L-Proline + Quinone <=> (S)-1-Pyrroline-5-carboxylate + Hydroquinone (R01253, EC 1.5.5.2). Catalysed by proline dehydrogenase: SHJGH_6376.
ATP + Glycerol <=> ADP + sn-Glycerol 3-phosphate (R00847, EC 2.7.1.30). Catalysed by glycerol kinase: SHJGH_1849, SHJGH_2580, SHJGH_2863.
Links sn-Glycerol 3-phosphate and Glycerol. sn-Glycerol 3-phosphate + H2O <=> Glycerol + Orthophosphate (R00841, EC 3.1.3.21). Catalysed by glycerol-1-phosphatase: SHJGH_3003.
Links D-Glyceraldehyde and D-Glycerate. D-Glyceraldehyde + NAD+ + H2O <=> D-Glycerate + NADH + H+ (R01752, EC 1.2.1.3). Catalysed by aldehyde dehydrogenase (NAD+): SHJGH_0262, SHJGH_0683, SHJGH_1940, SHJGH_2919, SHJGH_5282, SHJGH_5788.
CDP-diacylglycerol <=> Phosphatidylserine. CDP-diacylglycerol + L-Serine <=> CMP + Phosphatidylserine (R01800, EC 2.7.8.8). Catalysed by CDP-diacylglycerol---serine O-phosphatidyltransferase: SHJGH_7188.
Phosphatidylserine <=> Phosphatidylethanolamine. Phosphatidylserine <=> Phosphatidylethanolamine + CO2 (R02055, EC 4.1.1.65). Catalysed by phosphatidylserine decarboxylase: SHJGH_7189.
Phosphatidate <=> CDP-diacylglycerol. CTP + Phosphatidate <=> Diphosphate + CDP-diacylglycerol (R01799, EC 2.7.7.41). Catalysed by phosphatidate cytidylyltransferase: SHJGH_1289, SHJGH_6491.
Phosphatidate <=> 1-Acyl-sn-glycerol 3-phosphate. Phosphatidate + CoA <=> 1-Acyl-sn-glycerol 3-phosphate + Acyl-CoA (R02241, EC 2.3.1.51). Catalysed by 1-acyl-sn-glycerol-3-phosphate acyltransferase: SHJGH_2426, SHJGH_2753, SHJGH_2972, SHJGH_3370.
Phosphatidylcholine <=> 1,2-Diacyl-sn-glycerol. Phosphatidylcholine + H2O <=> 1,2-Diacyl-sn-glycerol + Choline phosphate (R01312, EC 3.1.4.3). Catalysed by phospholipase C: SHJGH_2485, SHJGH_7357.
Links Triacylglycerol and 1,2-Diacyl-sn-glycerol. Triacylglycerol + CoA <=> 1,2-Diacyl-sn-glycerol + Acyl-CoA (R02251, EC 2.3.1.20). Catalysed by wax synthase / diacylglycerol O-acyltransferase: SHJGH_7605.
Phosphatidylethanolamine <=> 1,2-Diacyl-sn-glycerol. Phosphatidylethanolamine + H2O <=> 1,2-Diacyl-sn-glycerol + Ethanolamine phosphate (R02052, EC 3.1.4.3). Catalysed by phospholipase C: SHJGH_2485, SHJGH_7357.
ADP <=> ATP. ATP + NDP <=> ADP + Nucleoside triphosphate (R00331, EC 2.7.4.6). Catalysed by nucleoside-diphosphate kinase: SHJGH_3869.
L-Ornithine <=> L-Glutamate 5-semialdehyde. L-Ornithine + 2-Oxoglutarate <=> L-Glutamate 5-semialdehyde + L-Glutamate (R00667, EC 2.6.1.13). Catalysed by ornithine--oxo-acid transaminase: SHJGH_2422, SHJGH_5727, SHJGH_7420.
L-Glutamate 5-semialdehyde <=> L-Glutamyl 5-phosphate. L-Glutamate 5-semialdehyde + Orthophosphate + NADP+ <=> L-Glutamyl 5-phosphate + NADPH + H+ (R03313, EC 1.2.1.41). Catalysed by glutamate-5-semialdehyde dehydrogenase: SHJGH_3845.
N-Acetyl-L-glutamate 5-semialdehyde <=> N-Acetyl-L-glutamate 5-phosphate. N-Acetyl-L-glutamate 5-semialdehyde + Orthophosphate + NADP+ <=> N-Acetyl-L-glutamate 5-phosphate + NADPH + H+ (R03443, EC 1.2.1.38). Catalysed by N-acetyl-gamma-glutamyl-phosphate reductase: SHJGH_2777.
L-Ornithine <=> Putrescine. L-Ornithine <=> Putrescine + CO2 (R00670, EC 4.1.1.17). Catalysed by ornithine decarboxylase: SHJGH_6816.
N-Methylputrescine <=> 1-Methylpyrrolinium. N-Methylputrescine + Oxygen + H+ <=> 1-Methylpyrrolinium + Hydrogen peroxide + Ammonia (R04027, EC 1.4.3.21). Catalysed by primary-amine oxidase: SHJGH_6924, SHJGH_8432.
S-Adenosylmethioninamine + Putrescine <=> Spermidine. S-Adenosylmethioninamine + Putrescine <=> 5'-Methylthioadenosine + Spermidine (R01920, EC 2.5.1.16). Catalysed by spermidine synthase: SHJGH_5145.
sn-Glycerol 3-phosphate <=> Glycerone phosphate. sn-Glycerol 3-phosphate + NAD+ <=> Glycerone phosphate + NADH + H+ (R00842, EC 1.1.1.94). Catalysed by glycerol-3-phosphate dehydrogenase (NAD(P)+): SHJGH_6431.
sn-Glycerol 3-phosphate <=> Glycerone phosphate. sn-Glycerol 3-phosphate + NADP+ <=> Glycerone phosphate + NADPH + H+ (R00844, EC 1.1.1.94). Catalysed by glycerol-3-phosphate dehydrogenase (NAD(P)+): SHJGH_6431.
sn-Glycerol 3-phosphate <=> Glycerone phosphate. sn-Glycerol 3-phosphate + FAD <=> Glycerone phosphate + FADH2 (R00848, EC 1.1.5.3). Catalysed by glycerol-3-phosphate dehydrogenase: SHJGH_2864, SHJGH_5632, SHJGH_7527, SHJGH_8072.
D-Ribulose 5-phosphate <=> D-Xylulose 5-phosphate (R01529, EC 5.1.3.1). Catalysed by ribulose-phosphate 3-epimerase: SHJGH_2660.
2-Polyprenyl-6-methoxy-1,4-benzoquinone <=> 2-Polyprenyl-3-methyl-6-methoxy-1,4-benzoquinone. 2-Polyprenyl-6-methoxy-1,4-benzoquinone + S-Adenosyl-L-methionine <=> 2-Polyprenyl-3-methyl-6-methoxy-1,4-benzoquinone + S-Adenosyl-L-homocysteine (R08774). Catalysed by demethylmenaquinone methyltransferase / 2-methoxy-6-polyprenyl-1,4-benzoquinol methylase: SHJGH_5459.
D-Fructose 6-phosphate <=> D-Fructose 1,6-bisphosphate. ATP + D-Fructose 6-phosphate <=> ADP + D-Fructose 1,6-bisphosphate (R00756, EC 2.7.1.11). Catalysed by ATP-dependent phosphofructokinase / diphosphate-dependent phosphofructokinase: SHJGH_2417, SHJGH_3367, SHJGH_6262.
D-Fructose 1,6-bisphosphate <=> Glycerone phosphate + D-Glyceraldehyde 3-phosphate (R01068, EC 4.1.2.13). Catalysed by fructose-bisphosphate aldolase, class II: SHJGH_2271, SHJGH_5149.
D-Glyceraldehyde 3-phosphate <=> Glycerone phosphate (R01015, EC 5.3.1.1). Catalysed by triosephosphate isomerase (TIM): SHJGH_3166.
D-Glyceraldehyde 3-phosphate <=> 3-Phospho-D-glyceroyl phosphate. D-Glyceraldehyde 3-phosphate + Orthophosphate + NAD+ <=> 3-Phospho-D-glyceroyl phosphate + NADH + H+ (R01061, EC 1.2.1.12). Catalysed by glyceraldehyde 3-phosphate dehydrogenase (phosphorylating): SHJGH_1334, SHJGH_1590, SHJGH_1800, SHJGH_3168.
D-Glyceraldehyde 3-phosphate + D-Fructose 6-phosphate <=> D-Erythrose 4-phosphate + D-Xylulose 5-phosphate. D-Fructose 6-phosphate + D-Glyceraldehyde 3-phosphate <=> D-Erythrose 4-phosphate + D-Xylulose 5-phosphate (R01067, EC 2.2.1.1). Catalysed by transketolase: SHJGH_3148, SHJGH_7215, SHJGH_7338, SHJGH_7444.
D-Glyceraldehyde 3-phosphate + Sedoheptulose 7-phosphate <=> D-Xylulose 5-phosphate + D-Ribose 5-phosphate. Sedoheptulose 7-phosphate + D-Glyceraldehyde 3-phosphate <=> D-Ribose 5-phosphate + D-Xylulose 5-phosphate (R01641, EC 2.2.1.1). Catalysed by transketolase: SHJGH_3148, SHJGH_7215, SHJGH_7338, SHJGH_7444.
D-Ribose 5-phosphate <=> 5-Phospho-alpha-D-ribose 1-diphosphate. ATP + D-Ribose 5-phosphate <=> AMP + 5-Phospho-alpha-D-ribose 1-diphosphate (R01049, EC 2.7.6.1). Catalysed by ribose-phosphate pyrophosphokinase: SHJGH_4357.
D-Ribose 5-phosphate <=> D-Ribulose 5-phosphate (R01056, EC 5.3.1.6). Catalysed by ribose 5-phosphate isomerase B: SHJGH_2009, SHJGH_3886.
D-Glyceraldehyde 3-phosphate + Sedoheptulose 7-phosphate <=> D-Erythrose 4-phosphate + D-Fructose 6-phosphate. Sedoheptulose 7-phosphate + D-Glyceraldehyde 3-phosphate <=> D-Erythrose 4-phosphate + D-Fructose 6-phosphate (R08575, EC 2.2.1.2). Catalysed by transaldolase: SHJGH_3149, SHJGH_7337.
D-Fructose 6-phosphate <=> D-Fructose 1,6-bisphosphate. D-Fructose 1,6-bisphosphate + H2O <=> D-Fructose 6-phosphate + Orthophosphate (R00762, EC 3.1.3.11). Catalysed by fructose-1,6-bisphosphatase II: SHJGH_5906.
D-Fructose 6-phosphate <=> D-Fructose 1,6-bisphosphate. Diphosphate + D-Fructose 6-phosphate <=> Orthophosphate + D-Fructose 1,6-bisphosphate (R00764, EC 2.7.1.90). Catalysed by ATP-dependent phosphofructokinase / diphosphate-dependent phosphofructokinase: SHJGH_2417, SHJGH_3367, SHJGH_6262.
NDP-2-amino-4-oxo-2,6-dideoxy-D-galactose <=> NDP-2-amino-2,6-dideoxy-D-galactose (R11433). Catalysed by NDP-hexose 4-ketoreductase: SHJGH_6043.
L-2-Aminoadipate <=> 2-Oxoadipate. L-2-Aminoadipate + 2-Oxoglutarate <=> 2-Oxoadipate + L-Glutamate (R01939, EC 2.6.1.39). Catalysed by 2-aminoadipate transaminase: SHJGH_1480.
2-Oxoadipate <=> Glutaryl-CoA. 2-Oxoadipate + CoA + NAD+ <=> Glutaryl-CoA + CO2 + NADH + H+ (R01933, EC 1.2.1.-). Catalysed by dihydrolipoyl dehydrogenase: SHJGH_0613, SHJGH_2227, SHJGH_3424, SHJGH_6917.
Glutaryl-CoA <=> Crotonoyl-CoA. Glutaryl-CoA + Electron-transferring flavoprotein <=> Crotonoyl-CoA + Reduced electron-transferring flavoprotein + CO2 (R02488, EC 1.3.8.6). Catalysed by glutaryl-CoA dehydrogenase: SHJGH_2962.
N6-(L-1,3-Dicarboxypropyl)-L-lysine <=> L-Lysine. N6-(L-1,3-Dicarboxypropyl)-L-lysine + NAD+ + H2O <=> L-Lysine + 2-Oxoglutarate + NADH + H+ (R00715, EC 1.5.1.7). Catalysed by saccharopine dehydrogenase (NAD+, L-lysine forming): SHJGH_7319.
Deacetylcephalosporin C <=> Cephalosporin C. Cephalosporin C + H2O <=> Deacetylcephalosporin C + Acetate (R03062, EC 3.1.1.41). Catalysed by cephalosporin-C deacetylase: SHJGH_2056.
Cephalosporin C <=> (7R)-7-(5-Carboxy-5-oxopentanoyl)aminocephalosporinate. Cephalosporin C + H2O + Oxygen <=> (7R)-7-(5-Carboxy-5-oxopentanoyl)aminocephalosporinate + Ammonia + Hydrogen peroxide (R07400, EC 1.4.3.3). Catalysed by D-amino-acid oxidase: SHJGH_7395.
1-Deoxypentalenate <=> Pentalenate. 1-Deoxypentalenate + Reduced ferredoxin + Oxygen <=> Pentalenate + Oxidized ferredoxin + H2O (R10158, EC 1.14.15.11). Catalysed by pentalenic acid synthase: SHJGH_7847.
GDP-valienol + Validamine 7-phosphate <=> Validoxylamine A 7'-phosphate. GDP-valienol + Validamine 7-phosphate <=> Validoxylamine A 7'-phosphate + GDP (R11497, EC 2.5.1.135). Catalysed by validamine 7-phosphate valienyltransferase: SHJGH_0108.
